Tyrosine metabolism in Mycobacterium abscessus 3A 0122 R
Subsystem of AGORA2 Mycobacterium abscessus 3A 0122 R, a genome-scale metabolic model of Mycobacterium abscessus 3A 0122 R, version 2.01. It holds 7 reactions and 14 genes.
Reactions are grouped by the subsystem they have in other AGORA2 strains.

1. 5 carboxy 2 oxohept 3 enedioate decarboxylation, EC 4.1.1.68
   5-Carboxy-2-oxohept-3-enedioate + H+ -> 2-Hydroxyhepta-2-4-dienedioate + CO2  (cytoplasm)
   Genes: HJ87_RS08865

2. 2-hydroxyhepta-2,4-diene-1,7-dioate isomerase, EC 4.1.1.68
   2-Hydroxyhepta-2-4-dienedioate <-> 2-Oxohept-3-ene-1,7-dioate  (cytoplasm)
   Genes: HJ87_RS08865

3. Arogenate dehydrogenase (NAD+), EC 1.3.1.43
   L-Arogenate + NAD+ <-> CO2 + NADH + L-tyrosine  (cytoplasm)
   Genes: 1001715.3.286_22.peg

4. Arogenate dehydrogenase (NADP+), EC 1.3.1.78
   L-Arogenate + NADP+ <-> CO2 + NADPH + L-tyrosine  (cytoplasm)
   Genes: HJ87_RS23800

5. Tyrosine Transaminase, EC 2.6.1.1, 2.6.1.5, 2.6.1.57, 2.6.1.9
   2-Oxoglutarate + L-tyrosine <-> 3-(4-hydroxyphenyl)pyruvate + L-glutamate  (cytoplasm)
   Genes: 1001715.3.1649_17.peg or 1001715.3.2196_17.peg or 1001715.3.252_21.peg or 1001715.3.2743_20.peg or 1001715.3.3478_21.peg or 1001715.3.3748_21.peg or 1001715.3.4595_21.peg or 1001715.3.901_21.peg or 1001715.3.934_21.peg

6. 4-Hydroxyphenylpyruvate:Oxygen Oxidoreductase, EC 1.13.11.27
   3-(4-hydroxyphenyl)pyruvate + O2 -> CO2 + homogentisate  (cytoplasm)
   Genes: HJ87_RS20445

7. Tyramine:Oxygen Oxidoreductase (Deaminating) (Flavin-Containing) (Cytosol), EC 1.4.3.21, 1.4.3.4, 1.4.9.2, 1.4.99.4
   H2O + O2 + Tyramine -> (4-hydroxyphenyl)acetaldehyde + Hydrogen peroxide + Ammonium  (cytoplasm)
   Genes: HJ87_RS03500